Alanine, aspartate and glutamate metabolism - Yersinia enterocolitica 2516-87
KEGG pathway yet00250
Organism: Yersinia enterocolitica 2516-87 (Prokaryotes > Bacteria > Enterobacteria > Yersinia)
The steps and any description are KEGG's general ones. This genome's genes are matched to them by orthology.
Class: Metabolism > Amino acid metabolism

## GABA (gamma-Aminobutyrate) shunt (module M00027, partly present)
Step 1: L-Glutamate => 4-Aminobutanoate. L-Glutamate <=> 4-Aminobutanoate + CO2 (R00261, EC 4.1.1.15). Catalysed by glutamate decarboxylase: CH48_2225.
Step 2: 4-Aminobutanoate <=> Succinate semialdehyde. Reaction R01648 or R10178. No gene is listed for this step.
Step 3: Succinate semialdehyde => Succinate. Succinate semialdehyde + NAD+ + H2O <=> Succinate + NADH + H+ (R00713, EC 1.2.1.16). Catalysed by succinate-semialdehyde dehydrogenase / glutarate-semialdehyde dehydrogenase: CH48_2118. Alternatively: Succinate semialdehyde + NADP+ + H2O <=> Succinate + NADPH + H+ (R00714, EC 1.2.1.16, 1.2.1.79). Catalysed by succinate-semialdehyde dehydrogenase / glutarate-semialdehyde dehydrogenase: CH48_2118.

## Further reactions
* L-Glutamate <=> Ammonia + 2-Oxoglutarate. L-Glutamate + NADP+ + H2O <=> 2-Oxoglutarate + Ammonia + NADPH + H+ (R00248, EC 1.4.1.13, 1.4.1.4). Catalysed by glutamate dehydrogenase (NADP+): CH48_1503; glutamate synthase (NADPH) large chain: CH48_2179; glutamate synthase (NADPH) small chain: CH48_2178.
* L-Glutamine + 2-Oxoglutarate => L-Glutamate. 2 L-Glutamate + NADP+ <=> L-Glutamine + 2-Oxoglutarate + NADPH + H+ (R00114, EC 1.4.1.13). Catalysed by glutamate synthase (NADPH) large chain: CH48_2179; glutamate synthase (NADPH) small chain: CH48_2178.
* L-Glutamate => L-Glutamine. ATP + L-Glutamate + Ammonia <=> ADP + Orthophosphate + L-Glutamine (R00253, EC 6.3.1.2). Catalysed by glutamine synthetase: glnA (CH48_1710).
* L-Glutamine => Ammonia + L-Glutamate. L-Glutamine + H2O <=> L-Glutamate + Ammonia (R00256, EC 3.5.1.2, 6.3.5.5). Catalysed by glutaminase: glsA (CH48_3999), glsA (CH48_2227), glsA (CH48_2415); carbamoyl-phosphate synthase large subunit: carB (CH48_981); carbamoyl-phosphate synthase small subunit: carA (CH48_982).
* L-Glutamine => Carbamoyl phosphate. 2 ATP + L-Glutamine + HCO3- + H2O <=> 2 ADP + Orthophosphate + L-Glutamate + Carbamoyl phosphate (R00575, EC 6.3.5.5). Catalysed by carbamoyl-phosphate synthase large subunit: carB; carbamoyl-phosphate synthase small subunit: carA.
* 2-Oxoglutaramate => 2-Oxoglutarate. 2-Oxoglutaramate + H2O <=> 2-Oxoglutarate + Ammonia (R00269, EC 3.5.1.3). Catalysed by omega-amidase: CH48_2603.
* L-Glutamine => D-Glucosamine 6-phosphate. L-Glutamine + D-Fructose 6-phosphate <=> L-Glutamate + D-Glucosamine 6-phosphate (R00768, EC 2.6.1.16). Catalysed by glutamine---fructose-6-phosphate transaminase (isomerizing): glmS (CH48_1662).
* L-Glutamine => 5-Phosphoribosylamine. 5-Phosphoribosylamine + Diphosphate + L-Glutamate <=> L-Glutamine + 5-Phospho-alpha-D-ribose 1-diphosphate + H2O (R01072, EC 2.4.2.14). Catalysed by amidophosphoribosyltransferase: purF (CH48_338).
* (S)-1-Pyrroline-5-carboxylate <=> L-Glutamate. (S)-1-Pyrroline-5-carboxylate + NAD+ + 2 H2O <=> L-Glutamate + NADH + H+ (R00707, EC 1.2.1.88). Catalysed by RHH-type transcriptional regulator, proline utilization regulon repressor / proline dehydrogenase / delta 1-pyrroline-5-carboxylate dehydrogenase: CH48_3355.
* (S)-1-Pyrroline-5-carboxylate <=> L-Glutamate. (S)-1-Pyrroline-5-carboxylate + NADP+ + 2 H2O <=> L-Glutamate + NADPH + H+ (R00708, EC 1.2.1.88). Catalysed by RHH-type transcriptional regulator, proline utilization regulon repressor / proline dehydrogenase / delta 1-pyrroline-5-carboxylate dehydrogenase: CH48_3355.
* L-Alanine <=> Pyruvate. L-Alanine + 2-Oxoglutarate <=> Pyruvate + L-Glutamate (R00258, EC 2.6.1.2). Catalysed by alanine-synthesizing transaminase: CH48_313.
* 2-Oxosuccinamate => Oxaloacetate. 2-Oxosuccinamate + H2O <=> Oxaloacetate + Ammonia (R00348, EC 3.5.1.3). Catalysed by omega-amidase: CH48_2603.
* L-Aspartate <=> Oxaloacetate. L-Aspartate + 2-Oxoglutarate <=> Oxaloacetate + L-Glutamate (R00355, EC 2.6.1.1). Catalysed by aspartate aminotransferase: aspC (CH48_92).
* L-Aspartate => Oxaloacetate. L-Aspartate + H2O + Oxygen <=> Oxaloacetate + Ammonia + Hydrogen peroxide (R00357, EC 1.4.3.16). Catalysed by L-aspartate oxidase: nadB (CH48_599).
* L-Aspartate => L-Asparagine. ATP + L-Aspartate + Ammonia <=> AMP + Diphosphate + L-Asparagine (R00483, EC 6.3.1.1). Catalysed by aspartate--ammonia ligase: asnA (CH48_1677).
* L-Asparagine => L-Aspartate. L-Asparagine + H2O <=> L-Aspartate + Ammonia (R00485, EC 3.5.1.1). Catalysed by L-asparaginase: ansA (CH48_3950), ansB (CH48_118).
* L-Aspartate => Fumarate. L-Aspartate <=> Fumarate + Ammonia (R00490, EC 4.3.1.1). Catalysed by aspartate ammonia-lyase: aspA (CH48_1244).
* L-Aspartate <=> L-Asparagine. ATP + L-Aspartate + L-Glutamine + H2O <=> AMP + Diphosphate + L-Asparagine + L-Glutamate (R00578, EC 6.3.5.4). Catalysed by asparagine synthase (glutamine-hydrolysing): asnB (CH48_2837).
* L-Aspartate => N6-(1,2-Dicarboxyethyl)-AMP. GTP + IMP + L-Aspartate <=> GDP + Orthophosphate + N6-(1,2-Dicarboxyethyl)-AMP (R01135, EC 6.3.4.4). Catalysed by adenylosuccinate synthase: purA (CH48_1212).
* N6-(1,2-Dicarboxyethyl)-AMP => Fumarate. N6-(1,2-Dicarboxyethyl)-AMP <=> Fumarate + AMP (R01083, EC 4.3.2.2). Catalysed by adenylosuccinate lyase: purB (CH48_4111).
* L-Aspartate => N-Carbamoyl-L-aspartate. Carbamoyl phosphate + L-Aspartate <=> Orthophosphate + N-Carbamoyl-L-aspartate (R01397, EC 2.1.3.2). Catalysed by aspartate carbamoyltransferase catalytic subunit: pyrB (CH48_2149); aspartate carbamoyltransferase regulatory subunit: pyrI (CH48_2148).
* L-Aspartate => N-(L-Arginino)succinate. ATP + L-Citrulline + L-Aspartate <=> AMP + Diphosphate + N-(L-Arginino)succinate (R01954, EC 6.3.4.5). Catalysed by argininosuccinate synthase: argG (CH48_3205).
* N-(L-Arginino)succinate => Fumarate. N-(L-Arginino)succinate <=> Fumarate + L-Arginine (R01086, EC 4.3.2.1). Catalysed by argininosuccinate lyase: argH (CH48_1802).
